Pathway: Biosynthesis of secondary metabolites - Dehalococcoides sp. UCH007 (part 2 of 2)
KEGG pathway duc01110
Organism: Dehalococcoides sp. UCH007 (Prokaryotes > Bacteria > Chloroflexota > Dehalococcoides)
Genes are placed on KEGG's reference pathway by orthology. The organism may not use every step.

[Further reactions]
2-Methoxy-6-all-trans-polyprenyl-1,4-benzoquinol <=> 5-Methoxy-2-methyl-3-(all-trans-polyprenyl)benzene-1,4-diol. S-Adenosyl-L-methionine + 2-Methoxy-6-all-trans-polyprenyl-1,4-benzoquinol <=> S-Adenosyl-L-homocysteine + 5-Methoxy-2-methyl-3-(all-trans-polyprenyl)benzene-1,4-diol (R09737, EC 2.1.1.201). Catalysed by demethylmenaquinone methyltransferase / 2-methoxy-6-polyprenyl-1,4-benzoquinol methylase: ubiE.
D-Fructose 6-phosphate <=> D-Mannose 6-phosphate. D-Mannose 6-phosphate <=> D-Fructose 6-phosphate (R00772, EC 5.3.1.8). Catalysed by glucose/mannose-6-phosphate isomerase: UCH007_04370.
D-Mannose 1-phosphate <=> GDP-mannose. GTP + D-Mannose 1-phosphate <=> Diphosphate + GDP-mannose (R00885, EC 2.7.7.13). Catalysed by mannose-1-phosphate guanylyltransferase: UCH007_09570.
Anthraniloyl-CoA <=> 2-Methylquinolin-4-ol. Anthraniloyl-CoA + 2 Malonyl-CoA <=> 2-Methylquinolin-4-ol + 3 CO2 + 3 CoA (R12049, EC 2.3.1.-). Catalysed by acyl carrier protein: acpP (UCH007_10450).
Indoleglycerol phosphate <=> Indole. Indoleglycerol phosphate <=> Indole + D-Glyceraldehyde 3-phosphate (R02340, EC 4.2.1.20). Catalysed by tryptophan synthase alpha chain: trpA; tryptophan synthase beta chain: trpB; tryptophan synthase beta chain: trpB.
L-Methionine <=> S-Adenosyl-L-methionine. Orthophosphate + Diphosphate + S-Adenosyl-L-methionine <=> ATP + L-Methionine + H2O (R00177, EC 2.5.1.6). Catalysed by S-adenosylmethionine synthetase: metK (UCH007_04400).
Acetyl-CoA + Oxaloacetate <=> Citrate. Citrate + CoA <=> Acetyl-CoA + H2O + Oxaloacetate (R00351, EC 2.3.3.3). Catalysed by citrate (Re)-synthase: UCH007_14830.
(S)-Malate <=> Oxaloacetate. (S)-Malate + NAD+ <=> Oxaloacetate + NADH + H+ (R00342, EC 1.1.1.37). Catalysed by malate dehydrogenase: mdh (UCH007_03830).
D-Glucose 1-phosphate <=> dTDP-glucose. dTTP + D-Glucose 1-phosphate <=> Diphosphate + dTDP-glucose (R02328, EC 2.7.7.24). Catalysed by glucose-1-phosphate thymidylyltransferase: UCH007_04580; UDP-N-acetylglucosamine diphosphorylase / glucose-1-phosphate thymidylyltransferase / UDP-N-acetylgalactosamine diphosphorylase / glucosamine-1-phosphate N-acetyltransferase / galactosamine-1-phosphate N-acetyltransferase: UCH007_04570.
Chorismate <=> Prephenate (R01715, EC 5.4.99.5). Catalysed by chorismate mutase / prephenate dehydratase: pheA (UCH007_03930).
Prephenate <=> Phenylpyruvate. Prephenate <=> Phenylpyruvate + H2O + CO2 (R01373, EC 4.2.1.51). Catalysed by prephenate dehydratase: UCH007_14290; chorismate mutase / prephenate dehydratase: pheA.
Phenylpyruvate <=> L-Phenylalanine. L-Phenylalanine + 2-Oxoglutarate <=> Phenylpyruvate + L-Glutamate (R00694, EC 2.6.1.9). Catalysed by histidinol-phosphate aminotransferase: cobD, hisC.
L-Arogenate <=> L-Phenylalanine. L-Arogenate <=> L-Phenylalanine + H2O + CO2 (R00691, EC 4.2.1.51). Catalysed by prephenate dehydratase: UCH007_14290; chorismate mutase / prephenate dehydratase: pheA.
trans,trans-Farnesyl diphosphate <=> di-trans,poly-cis-Undecaprenyl diphosphate. trans,trans-Farnesyl diphosphate + 8 Isopentenyl diphosphate <=> di-trans,poly-cis-Undecaprenyl diphosphate + 8 Diphosphate (R06447, EC 2.5.1.31). Catalysed by undecaprenyl diphosphate synthase: uppS (UCH007_03100).
trans,trans-Farnesyl diphosphate <=> all-trans-Octaprenyl diphosphate. trans,trans-Farnesyl diphosphate + 5 Isopentenyl diphosphate <=> all-trans-Octaprenyl diphosphate + 5 Diphosphate (R09248, EC 2.5.1.90). Catalysed by octaprenyl-diphosphate synthase: UCH007_03240.
Acyl-carrier protein + Malonyl-CoA <=> Malonyl-[acyl-carrier protein]. Malonyl-CoA + Acyl-carrier protein <=> CoA + Malonyl-[acyl-carrier protein] (R01626, EC 2.3.1.39). Catalysed by [acyl-carrier-protein] S-malonyltransferase: fabD (UCH007_10420).
Acetate <=> Acetyl-CoA. ATP + Acetate + CoA <=> AMP + Diphosphate + Acetyl-CoA (R00235, EC 6.2.1.1). Catalysed by acetyl-CoA synthetase: acsA (UCH007_09580).
Malonyl-CoA <=> Dodecanoyl-[acyl-carrier protein]. Malonyl-CoA + Acetyl-CoA <=> Dodecanoyl-[acyl-carrier protein] (R11671). Catalysed by 3-oxoacyl-[acyl-carrier protein] reductase: fabG (UCH007_10430); enoyl-[acyl-carrier protein] reductase I: UCH007_10380; [acyl-carrier-protein] S-malonyltransferase: fabD.
Pyruvate <=> Phosphoenolpyruvate. ATP + Pyruvate + H2O <=> AMP + Phosphoenolpyruvate + Orthophosphate (R00199, EC 2.7.9.2). Catalysed by pyruvate, water dikinase: ppsA (UCH007_04810).
Pyruvate <=> Acetyl-CoA. 2 Reduced ferredoxin + Acetyl-CoA + CO2 + 2 H+ <=> 2 Oxidized ferredoxin + Pyruvate + CoA (R01196, EC 1.2.7.1). Catalysed by pyruvate ferredoxin oxidoreductase alpha subunit: porA (UCH007_06060); pyruvate ferredoxin oxidoreductase beta subunit: porB (UCH007_06070); pyruvate ferredoxin oxidoreductase delta subunit: porD (UCH007_06050); pyruvate ferredoxin oxidoreductase gamma subunit: porC (UCH007_06040).
L-Tyrosine <=> 3-(4-Hydroxyphenyl)pyruvate. L-Tyrosine + 2-Oxoglutarate <=> 3-(4-Hydroxyphenyl)pyruvate + L-Glutamate (R00734, EC 2.6.1.9). Catalysed by histidinol-phosphate aminotransferase: cobD, hisC.
Dimethylallyl diphosphate <=> tRNA containing 6-isopentenyladenosine. Dimethylallyl diphosphate + tRNA adenine <=> Diphosphate + tRNA containing 6-isopentenyladenosine (R01122, EC 2.5.1.75). Catalysed by tRNA dimethylallyltransferase: miaA (UCH007_06180).
Dimethylallyl diphosphate <=> 1-Hydroxy-2-methyl-2-butenyl 4-diphosphate. Dimethylallyl diphosphate + 2 Oxidized ferredoxin + H2O <=> 1-Hydroxy-2-methyl-2-butenyl 4-diphosphate + 2 Reduced ferredoxin + 2 H+ (R08210, EC 1.17.7.4). Catalysed by 4-hydroxy-3-methylbut-2-en-1-yl diphosphate reductase: ispH.
L-Glutamate <=> 2-Oxoglutarate. 2 L-Glutamate + NADP+ <=> L-Glutamine + 2-Oxoglutarate + NADPH + H+ (R00114, EC 1.4.1.13). Catalysed by glutamate synthase (NADPH) small chain: sudA (UCH007_00360).
L-Glutamate <=> L-Glutamyl 5-phosphate. ATP + L-Glutamate <=> ADP + L-Glutamyl 5-phosphate (R00239, EC 2.7.2.11). Catalysed by glutamate 5-kinase: proB (UCH007_10480).
L-Glutamate <=> N-Acetyl-L-glutamate. Acetyl-CoA + L-Glutamate <=> CoA + N-Acetyl-L-glutamate (R00259, EC 2.3.1.1). Catalysed by amino-acid N-acetyltransferase: UCH007_03890; glutamate N-acetyltransferase / amino-acid N-acetyltransferase: argJ (UCH007_10230).
N-Acetyl-L-glutamate <=> N-Acetyl-L-glutamate 5-phosphate. ATP + N-Acetyl-L-glutamate <=> ADP + N-Acetyl-L-glutamate 5-phosphate (R02649, EC 2.7.2.8). Catalysed by acetylglutamate kinase: argB (UCH007_10240).
3-Phospho-D-glycerate <=> 3-Phospho-D-glyceroyl phosphate. ATP + 3-Phospho-D-glycerate <=> ADP + 3-Phospho-D-glyceroyl phosphate (R01512, EC 2.7.2.3). Catalysed by phosphoglycerate kinase: pgk (UCH007_06210).
3-Phospho-D-glycerate <=> 3-Phosphonooxypyruvate. 3-Phospho-D-glycerate + NAD+ <=> 3-Phosphonooxypyruvate + NADH + H+ (R01513, EC 1.1.1.95). Catalysed by D-3-phosphoglycerate dehydrogenase / 2-oxoglutarate reductase: serA (UCH007_05230).
2-(2'-Methylthio)ethylmalic acid <=> 3-(2'-Methylthio)ethylmalic acid (R08620, EC 4.2.1.170). Catalysed by 3-isopropylmalate/(R)-2-methylmalate dehydratase large subunit: leuC.
2-Oxo-5-methylthiopentanoic acid <=> Homomethionine. 2-Oxo-5-methylthiopentanoic acid + L-Amino acid <=> Homomethionine + 2-Oxo acid (R08622, EC 2.6.1.-). Catalysed by branched-chain amino acid aminotransferase: ilvE.
2-Phospho-D-glycerate <=> Phosphoenolpyruvate. 2-Phospho-D-glycerate <=> Phosphoenolpyruvate + H2O (R00658, EC 4.2.1.11). Catalysed by enolase 1/2/3: eno (UCH007_05170).
2-Phospho-D-glycerate <=> 3-Phospho-D-glycerate (R01518, EC 5.4.2.12). Catalysed by 2,3-bisphosphoglycerate-independent phosphoglycerate mutase: apgM (UCH007_06200), UCH007_15030.
Ammonia <=> L-Glutamine. L-Glutamine + H2O <=> L-Glutamate + Ammonia (R00256, EC 3.5.1.2, 6.3.5.5). Catalysed by carbamoyl-phosphate synthase large subunit: carB; carbamoyl-phosphate synthase small subunit: carA; phosphoribosylformylglycinamidine synthase subunit PurQ / glutaminase: purQ (UCH007_03150).
L-Proline <=> (S)-1-Pyrroline-5-carboxylate. L-Proline + NAD+ <=> (S)-1-Pyrroline-5-carboxylate + NADH + H+ (R01248, EC 1.5.1.2). Catalysed by pyrroline-5-carboxylate reductase: proC (UCH007_02230).
L-Proline <=> (S)-1-Pyrroline-5-carboxylate. L-Proline + NADP+ <=> (S)-1-Pyrroline-5-carboxylate + NADPH + H+ (R01251, EC 1.5.1.2). Catalysed by pyrroline-5-carboxylate reductase: proC.
Links 1-Acylglycerol and Glycerol. 1-Acylglycerol + H2O <=> Glycerol + Fatty acid (R01351, EC 3.1.1.23). Catalysed by acylglycerol lipase: UCH007_01350.
Phosphatidate <=> CDP-diacylglycerol. CTP + Phosphatidate <=> Diphosphate + CDP-diacylglycerol (R01799, EC 2.7.7.41). Catalysed by phosphatidate cytidylyltransferase: cdsA (UCH007_03090).
ADP <=> ATP. ATP + NDP <=> ADP + Nucleoside triphosphate (R00331, EC 2.7.4.6). Catalysed by nucleoside-diphosphate kinase: ndk (UCH007_03280).
L-Glutamate 5-semialdehyde <=> L-Glutamyl 5-phosphate. L-Glutamate 5-semialdehyde + Orthophosphate + NADP+ <=> L-Glutamyl 5-phosphate + NADPH + H+ (R03313, EC 1.2.1.41). Catalysed by glutamate-5-semialdehyde dehydrogenase: proA (UCH007_10540).
N-Acetyl-L-glutamate 5-semialdehyde <=> N-Acetyl-L-glutamate 5-phosphate. N-Acetyl-L-glutamate 5-semialdehyde + Orthophosphate + NADP+ <=> N-Acetyl-L-glutamate 5-phosphate + NADPH + H+ (R03443, EC 1.2.1.38). Catalysed by N-acetyl-gamma-glutamyl-phosphate reductase: argC (UCH007_14940).
sn-Glycerol 3-phosphate <=> Glycerone phosphate. sn-Glycerol 3-phosphate + NAD+ <=> Glycerone phosphate + NADH + H+ (R00842, EC 1.1.1.94). Catalysed by glycerol-3-phosphate dehydrogenase (NAD(P)+): gpsA (UCH007_11580).
sn-Glycerol 3-phosphate <=> Glycerone phosphate. sn-Glycerol 3-phosphate + NADP+ <=> Glycerone phosphate + NADPH + H+ (R00844, EC 1.1.1.94). Catalysed by glycerol-3-phosphate dehydrogenase (NAD(P)+): gpsA.
sn-Glycerol 3-phosphate <=> 1-Acyl-sn-glycerol 3-phosphate. Acyl phosphate + sn-Glycerol 3-phosphate <=> 1-Acyl-sn-glycerol 3-phosphate + Orthophosphate (R12241, EC 2.3.1.275). Catalysed by acyl phosphate:glycerol-3-phosphate acyltransferase: UCH007_00080, UCH007_08040, UCH007_11570, UCH007_12000, UCH007_14800.
D-Ribulose 5-phosphate <=> D-Xylulose 5-phosphate (R01529, EC 5.1.3.1). Catalysed by ribulose-phosphate 3-epimerase: rpe (UCH007_05630).
2-Polyprenyl-6-methoxy-1,4-benzoquinone <=> 2-Polyprenyl-3-methyl-6-methoxy-1,4-benzoquinone. 2-Polyprenyl-6-methoxy-1,4-benzoquinone + S-Adenosyl-L-methionine <=> 2-Polyprenyl-3-methyl-6-methoxy-1,4-benzoquinone + S-Adenosyl-L-homocysteine (R08774). Catalysed by demethylmenaquinone methyltransferase / 2-methoxy-6-polyprenyl-1,4-benzoquinol methylase: ubiE.
D-Fructose 6-phosphate <=> D-Fructose 1,6-bisphosphate. ATP + D-Fructose 6-phosphate <=> ADP + D-Fructose 1,6-bisphosphate (R00756, EC 2.7.1.11). Catalysed by 6-phosphofructokinase 2: fruK (UCH007_11090).
D-Fructose 1,6-bisphosphate <=> Glycerone phosphate + D-Glyceraldehyde 3-phosphate (R01068, EC 4.1.2.13). Catalysed by fructose 1,6-bisphosphate aldolase/phosphatase: UCH007_09730.
D-Glyceraldehyde 3-phosphate <=> Glycerone phosphate (R01015, EC 5.3.1.1). Catalysed by triosephosphate isomerase (TIM): tpiA (UCH007_06190).
D-Glyceraldehyde 3-phosphate <=> 3-Phospho-D-glyceroyl phosphate. D-Glyceraldehyde 3-phosphate + Orthophosphate + NAD+ <=> 3-Phospho-D-glyceroyl phosphate + NADH + H+ (R01061, EC 1.2.1.12). Catalysed by glyceraldehyde 3-phosphate dehydrogenase (phosphorylating): gapA (UCH007_05150).
D-Glyceraldehyde 3-phosphate + D-Fructose 6-phosphate <=> D-Erythrose 4-phosphate + D-Xylulose 5-phosphate. D-Fructose 6-phosphate + D-Glyceraldehyde 3-phosphate <=> D-Erythrose 4-phosphate + D-Xylulose 5-phosphate (R01067, EC 2.2.1.1). Catalysed by transketolase: tkt (UCH007_05650).
D-Glyceraldehyde 3-phosphate + Sedoheptulose 7-phosphate <=> D-Xylulose 5-phosphate + D-Ribose 5-phosphate. Sedoheptulose 7-phosphate + D-Glyceraldehyde 3-phosphate <=> D-Ribose 5-phosphate + D-Xylulose 5-phosphate (R01641, EC 2.2.1.1). Catalysed by transketolase: tkt.
D-Ribose 5-phosphate <=> 5-Phospho-alpha-D-ribose 1-diphosphate. ATP + D-Ribose 5-phosphate <=> AMP + 5-Phospho-alpha-D-ribose 1-diphosphate (R01049, EC 2.7.6.1). Catalysed by ribose-phosphate pyrophosphokinase: prs (UCH007_03670).
D-Ribose 5-phosphate <=> D-Ribulose 5-phosphate (R01056, EC 5.3.1.6). Catalysed by ribose 5-phosphate isomerase B: rpiB (UCH007_05640).
D-Glyceraldehyde 3-phosphate + Sedoheptulose 7-phosphate <=> D-Erythrose 4-phosphate + D-Fructose 6-phosphate. Sedoheptulose 7-phosphate + D-Glyceraldehyde 3-phosphate <=> D-Erythrose 4-phosphate + D-Fructose 6-phosphate (R08575, EC 2.2.1.2). Catalysed by transaldolase: tal (UCH007_11690).
D-Fructose 6-phosphate <=> D-Fructose 1,6-bisphosphate. D-Fructose 1,6-bisphosphate + H2O <=> D-Fructose 6-phosphate + Orthophosphate (R00762, EC 3.1.3.11). Catalysed by fructose 1,6-bisphosphate aldolase/phosphatase: UCH007_09730.
Indole <=> L-Tryptophan. L-Serine + Indole <=> L-Tryptophan + H2O (R00674, EC 4.2.1.20). Catalysed by tryptophan synthase alpha chain: trpA; tryptophan synthase beta chain: trpB; tryptophan synthase beta chain: trpB.
Prephenate <=> 3-(4-Hydroxyphenyl)pyruvate. Prephenate + NAD+ <=> 3-(4-Hydroxyphenyl)pyruvate + CO2 + NADH + H+ (R01728, EC 1.3.1.12). Catalysed by prephenate dehydrogenase: tyrA (UCH007_03920).
Isocitrate <=> 2-Oxoglutarate. Isocitrate + NAD+ <=> 2-Oxoglutarate + CO2 + NADH + H+ (R00709, EC 1.1.1.41). Catalysed by isocitrate dehydrogenase (NAD+): icd (UCH007_03820).
(S)-Malate <=> Fumarate. (S)-Malate <=> Fumarate + H2O (R01082, EC 4.2.1.2). Catalysed by fumarate hydratase subunit alpha: UCH007_03850; fumarate hydratase subunit beta: UCH007_03860.
alpha-D-Glucose 6-phosphate <=> beta-D-Glucose 6-phosphate (R02739, EC 5.3.1.9). Catalysed by glucose/mannose-6-phosphate isomerase: UCH007_04370.
alpha-D-Glucose 6-phosphate <=> beta-D-Fructose 6-phosphate (R02740, EC 5.3.1.9). Catalysed by glucose/mannose-6-phosphate isomerase: UCH007_04370.
alpha-D-Glucose 6-phosphate <=> D-Fructose 6-phosphate (R13199, EC 5.3.1.9). Catalysed by glucose/mannose-6-phosphate isomerase: UCH007_04370.
D-Glucose 6-phosphate <=> D-Glucose. ATP + D-Glucose <=> ADP + D-Glucose 6-phosphate (R00299, EC 2.7.1.2). Catalysed by glucokinase: UCH007_00470.
D-Glucose 6-phosphate <=> D-Fructose 6-phosphate (R00771, EC 5.3.1.9). Catalysed by glucose/mannose-6-phosphate isomerase: UCH007_04370.
D-Glucose 6-phosphate <=> 1D-myo-Inositol 3-phosphate (R07324, EC 5.5.1.4). Catalysed by myo-inositol-1-phosphate synthase: UCH007_08180.
L-Threonine <=> Glycine. L-Threonine <=> Glycine + Acetaldehyde (R00751, EC 4.1.2.48). Catalysed by threonine aldolase: UCH007_01390.
Aminofructose 6-phosphate <=> Iminoerythrose 4-phosphate. Aminofructose 6-phosphate + D-Ribose 5-phosphate <=> Iminoerythrose 4-phosphate + Sedoheptulose 7-phosphate (R06590, EC 2.2.1.1). Catalysed by transketolase: tkt.
AMP <=> ADP. ATP + AMP <=> 2 ADP (R00127, EC 2.7.4.3). Catalysed by adenylate kinase: adk (UCH007_04250).
IMP <=> 1-(5'-Phosphoribosyl)-5-formamido-4-imidazolecarboxamide. IMP + H2O <=> 1-(5'-Phosphoribosyl)-5-formamido-4-imidazolecarboxamide (R01127, EC 3.5.4.10). Catalysed by phosphoribosylaminoimidazolecarboxamide formyltransferase / IMP cyclohydrolase: purH (UCH007_11780).
IMP <=> Xanthosine 5'-phosphate. IMP + NAD+ + H2O <=> Xanthosine 5'-phosphate + NADH + H+ (R01130, EC 1.1.1.205). Catalysed by IMP dehydrogenase: UCH007_03200.
Xanthosine 5'-phosphate <=> Xanthine. Xanthosine 5'-phosphate + Diphosphate <=> Xanthine + 5-Phospho-alpha-D-ribose 1-diphosphate (R02142, EC 2.4.2.8). Catalysed by hypoxanthine phosphoribosyltransferase: UCH007_06240, hpt (UCH007_06650).
Xanthosine 5'-phosphate <=> Xanthosine. Xanthosine 5'-phosphate + H2O <=> Xanthosine + Orthophosphate (R02719, EC 3.1.3.5). Catalysed by 5'/3'-nucleotidase: surE (UCH007_06700).
5-Phosphoribosylamine <=> 5-Phospho-alpha-D-ribose 1-diphosphate. 5-Phosphoribosylamine + Diphosphate + L-Glutamate <=> L-Glutamine + 5-Phospho-alpha-D-ribose 1-diphosphate + H2O (R01072, EC 2.4.2.14). Catalysed by amidophosphoribosyltransferase: purF (UCH007_11750).
L-Leucine <=> 4-Methyl-2-oxopentanoate. L-Leucine + 2-Oxoglutarate <=> 4-Methyl-2-oxopentanoate + L-Glutamate (R01090, EC 2.6.1.42). Catalysed by branched-chain amino acid aminotransferase: ilvE.
beta-D-Glucose <=> beta-D-Glucose 6-phosphate. ATP + beta-D-Glucose <=> ADP + beta-D-Glucose 6-phosphate (R01600, EC 2.7.1.2). Catalysed by glucokinase: UCH007_00470.
Apo-[acyl-carrier protein] <=> Acyl-carrier protein. CoA + Apo-[acyl-carrier protein] <=> Adenosine 3',5'-bisphosphate + Acyl-carrier protein (R01625, EC 2.7.8.7). Catalysed by holo-[acyl-carrier protein] synthase: acpS (UCH007_03770).
alpha-D-Glucose <=> alpha-D-Glucose 6-phosphate. ATP + alpha-D-Glucose <=> ADP + alpha-D-Glucose 6-phosphate (R01786, EC 2.7.1.2). Catalysed by glucokinase: UCH007_00470.
N-Acetylornithine <=> N-Acetyl-L-glutamate 5-semialdehyde. N-Acetylornithine + 2-Oxoglutarate <=> N-Acetyl-L-glutamate 5-semialdehyde + L-Glutamate (R02283, EC 2.6.1.11). Catalysed by acetylornithine/N-succinyldiaminopimelate aminotransferase: argD (UCH007_10250).
5-Phosphoribosylamine <=> 5'-Phosphoribosylglycinamide. ATP + 5-Phosphoribosylamine + Glycine <=> ADP + Orthophosphate + 5'-Phosphoribosylglycinamide (R04144, EC 6.3.4.13). Catalysed by phosphoribosylamine---glycine ligase: purD (UCH007_07040).
5'-Phosphoribosylglycinamide <=> 5'-Phosphoribosyl-N-formylglycinamide. 10-Formyltetrahydrofolate + 5'-Phosphoribosylglycinamide <=> Tetrahydrofolate + 5'-Phosphoribosyl-N-formylglycinamide (R04325, EC 2.1.2.2). Catalysed by phosphoribosylglycinamide formyltransferase 1: purN (UCH007_05960).
5'-Phosphoribosyl-N-formylglycinamide <=> 2-(Formamido)-N1-(5'-phosphoribosyl)acetamidine. ATP + 5'-Phosphoribosyl-N-formylglycinamide + L-Glutamine + H2O <=> ADP + Orthophosphate + 2-(Formamido)-N1-(5'-phosphoribosyl)acetamidine + L-Glutamate (R04463, EC 6.3.5.3). Catalysed by phosphoribosylformylglycinamidine synthase subunit PurQ / glutaminase: purQ; phosphoribosylformylglycinamidine synthase subunit PurSL: purL (UCH007_03160).
2-(Formamido)-N1-(5'-phosphoribosyl)acetamidine <=> Aminoimidazole ribotide. ATP + 2-(Formamido)-N1-(5'-phosphoribosyl)acetamidine <=> ADP + Orthophosphate + Aminoimidazole ribotide (R04208, EC 6.3.3.1). Catalysed by phosphoribosylformylglycinamidine cyclo-ligase: purM (UCH007_11760).
5-Carboxyamino-1-(5-phospho-D-ribosyl)imidazole <=> 1-(5-Phospho-D-ribosyl)-5-amino-4-imidazolecarboxylate (R07405, EC 5.4.99.18). Catalysed by 5-(carboxyamino)imidazole ribonucleotide mutase: purE (UCH007_07050).
1-(5-Phospho-D-ribosyl)-5-amino-4-imidazolecarboxylate <=> 1-(5'-Phosphoribosyl)-5-amino-4-(N-succinocarboxamide)-imidazole. ATP + 1-(5-Phospho-D-ribosyl)-5-amino-4-imidazolecarboxylate + L-Aspartate <=> ADP + Orthophosphate + 1-(5'-Phosphoribosyl)-5-amino-4-(N-succinocarboxamide)-imidazole (R04591, EC 6.3.2.6). Catalysed by phosphoribosylaminoimidazole-succinocarboxamide synthase: purC (UCH007_07070).
1-(5'-Phosphoribosyl)-5-amino-4-(N-succinocarboxamide)-imidazole <=> 1-(5'-Phosphoribosyl)-5-amino-4-imidazolecarboxamide. 1-(5'-Phosphoribosyl)-5-amino-4-(N-succinocarboxamide)-imidazole <=> Fumarate + 1-(5'-Phosphoribosyl)-5-amino-4-imidazolecarboxamide (R04559, EC 4.3.2.2). Catalysed by adenylosuccinate lyase: purB (UCH007_07060).
1-(5'-Phosphoribosyl)-5-amino-4-imidazolecarboxamide <=> 1-(5'-Phosphoribosyl)-5-formamido-4-imidazolecarboxamide. 10-Formyltetrahydrofolate + 1-(5'-Phosphoribosyl)-5-amino-4-imidazolecarboxamide <=> Tetrahydrofolate + 1-(5'-Phosphoribosyl)-5-formamido-4-imidazolecarboxamide (R04560, EC 2.1.2.3). Catalysed by phosphoribosylaminoimidazolecarboxamide formyltransferase / IMP cyclohydrolase: purH.
2-Octaprenyl-6-methoxy-1,4-benzoquinone <=> 2-Octaprenyl-3-methyl-6-methoxy-1,4-benzoquinone. 2-Octaprenyl-6-methoxy-1,4-benzoquinone + S-Adenosyl-L-methionine <=> 2-Octaprenyl-3-methyl-6-methoxy-1,4-benzoquinone + S-Adenosyl-L-homocysteine (R04990). Catalysed by demethylmenaquinone methyltransferase / 2-methoxy-6-polyprenyl-1,4-benzoquinol methylase: ubiE.

[Other genes on the map]
plsX (UCH007_04710): fatty acid/phospholipid synthesis protein PlsX [K03621; EC 2.3.1.274]

[Modules complete in this genome]
Lysine biosynthesis, DAP aminotransferase pathway, aspartate => lysine (M00527)
Valine/isoleucine biosynthesis, pyruvate => valine / 2-oxobutanoate => isoleucine (M00019)
Cysteine biosynthesis, serine => cysteine (M00021)
Tryptophan biosynthesis, chorismate => tryptophan (M00023)
Leucine biosynthesis, 2-oxoisovalerate => 2-oxoisocaproate (M00432)
